Arginine and proline metabolism in an organism or community that the file does not name
Subsystem of 1496.2545.PATRIC.KEGGprot.bhi (csbl/cdifficile_diet_interactions), a genome-scale metabolic model of an organism or community that the file does not name. It holds 23 reactions and 45 genes.
The model file names no subsystems; reactions are grouped by the subsystem or pathway that their identifiers have in BiGG, VMH, KEGG or MetaCyc, so a group may be only a fragment of its pathway.
Identifiers like cdc:CD196_0319 are KEGG genes, often of other species, which seem to stand in for this genome's matching genes.

1. N-acetyl-L-citrulline amidohydrolase, EC 3.5.1.16
   N-Acetyl-L-citrulline + H2O <=> Acetate + Citrulline  (cytosol)
   Genes: cdc:CD196_0319

2. 2-N-acetyl-L-ornithine amidohydrolase, EC 3.5.1.14, 3.5.1.16
   N-Acetylornithine + H2O <=> Ornithine + Acetate  (cytosol)
   Genes: cdc:CD196_0319

3. L-Ornithine Ammonia-Lyase (Cyclizing; L-Proline-Forming), EC 4.3.1.12
   Ornithine => L-Proline + NH3  (cytosol)
   Genes: cdc:CD196_0484

4. 1-pyrroline-5-carboxylate reductase, EC 1.5.1.2
   NADP + L-Proline <=> 1-Pyrroline-5-carboxylate + NADPH + 2 H+  (cytosol)
   Genes: cdc:CD196_3096 or tphg:FUT81_06700 or cdc:CD196_1368 or fpla:A4U99_07255

5. 1-pyrroline-5-carboxylate reductase, EC 1.5.1.2
   NAD + L-Proline <=> NADH + 2 H+ + 1-Pyrroline-5-carboxylate  (cytosol)
   Genes: cdc:CD196_3096 or tphg:FUT81_06700 or cdc:CD196_1368 or fpla:A4U99_07255

6. Proline Racemase, EC 5.1.1.4
   L-Proline => D-Proline  (cytosol)
   Genes: apra:G3A50_21160 or cdf:CD630_32370

7. 5-Aminopentanoate:lipoate oxidoreductase (cyclizing), EC 1.21.4.1
   (R)-Lipoic acid + 5-Aminopentanoate <=> D-Proline + Dihydrolipoate  (cytosol)
   Genes: deu:DBW_0111 or toc:Toce_1683 or cdc:CD196_0399 or cdf:CD630_32410 or ccha:ELD05_12230 or aft:BBF96_15365 or toc:Toce_1679 or cdf:CD630_32440 or btp:D805_1400

8. Carbamoyl-phosphate:L-ornithine carbamoyltransferase, EC 2.1.3.3
   Carbamoylphosphate + Ornithine => Phosphate + H+ + Citrulline  (cytosol)
   Genes: cdc:CD196_1900 or csci:HDCHBGLK_00892

9. Ornithine Decarboxylase, EC 4.1.1.17
   Ornithine + H+ => CO2 + Putrescine  (cytosol)
   Genes: nsh:GXM_10276

10. Acetyl-Coa:Putrescine N-Acetyltransferase, EC 2.3.1.57
   Putrescine + Acetyl-CoA => N-Acetylputrescine + CoA + H+  (cytosol)
   Genes: cdc:CD196_1072 or bmyc:DJ92_5606 or cbe:Cbei_0012 or fno:Fnod_1206 or erd:G7062_03840

11. 2-N-acetyl-L-ornithine:L-glutamate N-acetyltransferase, EC 2.3.1.35
   L-Glutamate + N-Acetylornithine <=> Ornithine + N-Acetyl-L-glutamate  (cytosol)
   Genes: cdc:CD196_1903

12. Creatinine amidohydrolase, EC 3.5.2.10
   Creatinine + H2O <=> Creatine  (cytosol)
   Genes: crs:FQB35_12790

13. 4-Guanidinobutanamide amidohydrolase, EC 3.5.1.4
   4-Guanidinobutanamide + H2O => 4-Guanidinobutanoate + NH3  (cytosol)
   Genes: vei:Veis_0353 or fbt:D770_25305 or lagg:B0E33_10030

14. L-erythro-4-Hydroxyglutamate:2-oxoglutarate aminotransferase, EC 2.6.1.1, 2.6.1.23
   (2S,4R)-2-amino-4-hydroxypentanedioate + 2-Oxoglutarate <=> (2R)-2-hydroxy-4-oxopentanedioate + L-Glutamate  (cytosol)
   Genes: pdc:CDIF630_03092 or cdf:CD630_01070 or cdf:CD630_13390

15. Amino-Acid N-Acetyltransferase, EC 2.3.1.1
   Acetyl-CoA + L-Glutamate => N-Acetyl-L-glutamate + CoA + H+  (cytosol)
   Genes: csr:Cspa_c42080 or dsy:DSY1415 or mfz:AOB57_009545 or cdc:CD196_1903

16. rxn05124, EC 1.4.3.-, 1.4.3.M3
   gamma-L-Glutamylputrescine + H2O + O2 => gamma-glutamyl-gamma-butyraldehyde + NH3 + H2O2  (cytosol)
   Genes: btt:HD73_0482 or bcoh:BC6307_06830

17. N4-Acetylaminobutanal:NAD+ oxidoreductase, EC 1.2.1.3
   N4-Acetylaminobutanal + H2O + NAD <=> 4-Acetamidobutanoate + NADH + 2 H+  (cytosol)
   Genes: cdc:CD196_2070

18. 4-Aminobutyraldehyde:NAD+ oxidoreductase, EC 1.2.1.3
   4-Aminobutanal + H2O + NADP <=> GABA + NADPH + 2 H+  (cytosol)
   Genes: cdc:CD196_2070

19. Urea-1-carboxylate amidohydrolase, EC 3.5.1.54
   Allophanate + H2O + 3 H+ => 2 CO2 + 2 NH3  (cytosol)
   Genes: rle:pRL100433 or ndp:E2C04_14660

20. Atp:L-Arginine Nomega-Phosphotransferase, EC 2.7.3.3
   ATP + L-Arginine <=> Phosphoarginine + ADP + H+  (cytosol)
   Genes: nsa:Nitsa_0767

21. Creatinine iminohydrolase, EC 3.5.4.1, 3.5.4.21
   H2O + H+ + Creatinine <=> N-Methylhydantoin + NH3  (cytosol)
   Genes: loki:Lokiarch_40350

22. N-Methylimidazolidine-2,4-dione amidohydrolase (ATP-hydrolysing), EC 3.5.2.14
   2 H2O + ATP + N-Methylhydantoin => N-Carbamoylsarcosine + ADP + Phosphate + 2 H+  (cytosol)
   Genes: erf:FIU90_14340

23. Agmatinase, EC 3.5.3.11
   Agmatine + H2O => Urea + Putrescine  (cytosol)
   Genes: cdf:CD630_08910